A KEGG organism pathway
Organism: Vibrio anguillarum NB10 (Prokaryotes > Bacteria > other Gammaproteobacteria > Vibrio) (part 2 of 8)
Projected from a reference pathway through KEGG orthologs, so not all of it need apply to this organism.

Reaction sequence 6
(9) (R)-2,3-Dihydroxy-3-methylpentanoate <=> (S)-3-Methyl-2-oxopentanoic acid. (R)-2,3-Dihydroxy-3-methylpentanoate <=> (S)-3-Methyl-2-oxopentanoic acid + H2O (R05070, EC 4.2.1.9). Catalysed by dihydroxy-acid dehydratase: ilvD.
(10) (S)-3-Methyl-2-oxopentanoic acid <=> L-Isoleucine. L-Isoleucine + 2-Oxoglutarate <=> (S)-3-Methyl-2-oxopentanoic acid + L-Glutamate (R02199, EC 2.6.1.42). Catalysed by branched-chain amino acid aminotransferase: ilvE.

Reaction sequence 7
(1) L-Glutamate <=> L-Glutamyl-tRNA(Glu). tRNA(Glu) + L-Glutamate + ATP <=> L-Glutamyl-tRNA(Glu) + Diphosphate + AMP (R05578, EC 6.1.1.17). Catalysed by glutamyl-tRNA synthetase: gltX (VANGNB10_cI2008c).
(2) L-Glutamyl-tRNA(Glu) <=> (S)-4-Amino-5-oxopentanoate. L-Glutamyl-tRNA(Glu) + NADPH + H+ <=> (S)-4-Amino-5-oxopentanoate + tRNA(Glu) + NADP+ (R04109, EC 1.2.1.70). Catalysed by glutamyl-tRNA reductase: hemA (VANGNB10_cI1979c).
(3) (S)-4-Amino-5-oxopentanoate <=> 5-Aminolevulinate. 5-Aminolevulinate <=> (S)-4-Amino-5-oxopentanoate (R02272, EC 5.4.3.8). Catalysed by glutamate-1-semialdehyde 2,1-aminomutase: hemL (VANGNB10_cI0524c).
(4) 5-Aminolevulinate <=> Porphobilinogen. 2 5-Aminolevulinate <=> Porphobilinogen + 2 H2O (R00036, EC 4.2.1.24). Catalysed by porphobilinogen synthase: hemB (VANGNB10_cI2651c).
(5) Porphobilinogen <=> Hydroxymethylbilane. 4 Porphobilinogen + H2O <=> Hydroxymethylbilane + 4 Ammonia (R00084, EC 2.5.1.61). Catalysed by hydroxymethylbilane synthase: hemC (VANGNB10_cI0071c).
(6) Hydroxymethylbilane <=> Uroporphyrinogen III. Hydroxymethylbilane <=> Uroporphyrinogen III + H2O (R03165, EC 4.2.1.75). Catalysed by uroporphyrinogen-III synthase: hemD (VANGNB10_cI0070c).
(7) Uroporphyrinogen III <=> Coproporphyrinogen III. Uroporphyrinogen III <=> Coproporphyrinogen III + 4 CO2 (R03197, EC 4.1.1.37). Catalysed by uroporphyrinogen decarboxylase: hemE (VANGNB10_cI0214).
(8) Coproporphyrinogen III <=> Protoporphyrinogen IX. Coproporphyrinogen III + Oxygen <=> Protoporphyrinogen IX + 2 CO2 + 2 H2O (R03220, EC 1.3.3.3). Catalysed by coproporphyrinogen III oxidase: hemF (VANGNB10_cI0064). Alternatively: Coproporphyrinogen III + 2 S-Adenosyl-L-methionine <=> Protoporphyrinogen IX + 2 CO2 + 2 L-Methionine + 2 5'-Deoxyadenosine (R06895, EC 1.3.98.3). Catalysed by oxygen-independent coproporphyrinogen III oxidase: hemN (VANGNB10_cI2644c).
(9) Protoporphyrinogen IX <=> Protoporphyrin. Protoporphyrinogen IX + 3 Quinone <=> Protoporphyrin + 3 Hydroquinone (R09489, EC 1.3.5.3). Catalysed by menaquinone-dependent protoporphyrinogen oxidase: hemG (VANGNB10_cI2691c).
(10) Protoporphyrin <=> Heme. Protoporphyrin + Fe2+ <=> Heme + 2 H+ (R00310, EC 4.98.1.1). Catalysed by protoporphyrin/coproporphyrin ferrochelatase: hemH (VANGNB10_cI0860).

Reaction sequence 8
(1) 5-Phospho-alpha-D-ribose 1-diphosphate <=> 1-(5-Phospho-D-ribosyl)-ATP. 1-(5-Phospho-D-ribosyl)-ATP + Diphosphate <=> ATP + 5-Phospho-alpha-D-ribose 1-diphosphate (R01071, EC 2.4.2.17). Catalysed by ATP phosphoribosyltransferase: hisG (VANGNB10_cI1067).
(2) 1-(5-Phospho-D-ribosyl)-ATP <=> Phosphoribosyl-AMP. 1-(5-Phospho-D-ribosyl)-ATP + H2O <=> Phosphoribosyl-AMP + Diphosphate (R04035, EC 3.6.1.31). Catalysed by phosphoribosyl-AMP cyclohydrolase / phosphoribosyl-ATP pyrophosphohydrolase: hisI (VANGNB10_cI1074).
(3) Phosphoribosyl-AMP <=> 5-(5-Phospho-D-ribosylaminoformimino)-1-(5-phosphoribosyl)-imidazole-4-carboxamide. Phosphoribosyl-AMP + H2O <=> 5-(5-Phospho-D-ribosylaminoformimino)-1-(5-phosphoribosyl)-imidazole-4-carboxamide (R04037, EC 3.5.4.19). Catalysed by phosphoribosyl-AMP cyclohydrolase / phosphoribosyl-ATP pyrophosphohydrolase: hisI.
(4) 5-(5-Phospho-D-ribosylaminoformimino)-1-(5-phosphoribosyl)-imidazole-4-carboxamide <=> N-(5'-Phospho-D-1'-ribulosylformimino)-5-amino-1-(5''-phospho-D-ribosyl)-4-imidazolecarboxamide (R04640, EC 5.3.1.16). Catalysed by phosphoribosylformimino-5-aminoimidazole carboxamide ribotide isomerase: hisA (VANGNB10_cI1072).
(5) N-(5'-Phospho-D-1'-ribulosylformimino)-5-amino-1-(5''-phospho-D-ribosyl)-4-imidazolecarboxamide <=> D-erythro-1-(Imidazol-4-yl)glycerol 3-phosphate. N-(5'-Phospho-D-1'-ribulosylformimino)-5-amino-1-(5''-phospho-D-ribosyl)-4-imidazolecarboxamide + L-Glutamine <=> D-erythro-1-(Imidazol-4-yl)glycerol 3-phosphate + 1-(5'-Phosphoribosyl)-5-amino-4-imidazolecarboxamide + L-Glutamate (R04558, EC 4.3.2.10). Catalysed by imidazole glycerol-phosphate synthase subunit HisF: hisF (VANGNB10_cI1073); imidazole glycerol-phosphate synthase subunit HisH: hisH (VANGNB10_cI1071).
(6) D-erythro-1-(Imidazol-4-yl)glycerol 3-phosphate <=> 3-(Imidazol-4-yl)-2-oxopropyl phosphate. D-erythro-1-(Imidazol-4-yl)glycerol 3-phosphate <=> 3-(Imidazol-4-yl)-2-oxopropyl phosphate + H2O (R03457, EC 4.2.1.19). Catalysed by imidazoleglycerol-phosphate dehydratase / histidinol-phosphatase: hisB (VANGNB10_cI1070).
(7) 3-(Imidazol-4-yl)-2-oxopropyl phosphate <=> L-Histidinol phosphate. L-Histidinol phosphate + 2-Oxoglutarate <=> 3-(Imidazol-4-yl)-2-oxopropyl phosphate + L-Glutamate (R03243, EC 2.6.1.9). Catalysed by histidinol-phosphate aminotransferase: hisC (VANGNB10_cI1069).
(8) L-Histidinol phosphate <=> L-Histidinol. L-Histidinol phosphate + H2O <=> L-Histidinol + Orthophosphate (R03013, EC 3.1.3.15). Catalysed by imidazoleglycerol-phosphate dehydratase / histidinol-phosphatase: hisB.
(9) L-Histidinol <=> L-Histidinal. L-Histidinol + NAD+ <=> L-Histidinal + NADH + H+ (R03012, EC 1.1.1.23). Catalysed by histidinol dehydrogenase: hisD (VANGNB10_cI1068).
(10) L-Histidinal <=> L-Histidine. L-Histidinal + H2O + NAD+ <=> L-Histidine + NADH + H+ (R01163, EC 1.1.1.23). Catalysed by histidinol dehydrogenase: hisD.

Reaction sequence 9
(1) UDP-N-acetyl-alpha-D-glucosamine <=> UDP-3-O-(3-hydroxytetradecanoyl)-N-acetylglucosamine. (3R)-3-Hydroxytetradecanoyl-[acyl-carrier protein] + UDP-N-acetyl-alpha-D-glucosamine <=> Acyl-carrier protein + UDP-3-O-(3-hydroxytetradecanoyl)-N-acetylglucosamine (R04567, EC 2.3.1.129). Catalysed by UDP-N-acetylglucosamine acyltransferase: lpxA (VANGNB10_cI2035c).
(2) UDP-3-O-(3-hydroxytetradecanoyl)-N-acetylglucosamine <=> UDP-3-O-(3-hydroxytetradecanoyl)-D-glucosamine. UDP-3-O-(3-hydroxytetradecanoyl)-N-acetylglucosamine + H2O <=> UDP-3-O-(3-hydroxytetradecanoyl)-D-glucosamine + Acetate (R04587, EC 3.5.1.108). Catalysed by UDP-3-O-[3-hydroxymyristoyl] N-acetylglucosamine deacetylase: lpxC (VANGNB10_cI2164c).
(3) UDP-3-O-(3-hydroxytetradecanoyl)-D-glucosamine <=> UDP-2,3-bis(3-hydroxytetradecanoyl)glucosamine. UDP-3-O-(3-hydroxytetradecanoyl)-D-glucosamine + (3R)-3-Hydroxytetradecanoyl-[acyl-carrier protein] <=> UDP-2,3-bis(3-hydroxytetradecanoyl)glucosamine + Acyl-carrier protein (R04550, EC 2.3.1.191). Catalysed by UDP-3-O-[3-hydroxymyristoyl] glucosamine N-acyltransferase: lpxD (VANGNB10_cI2037c), VANGNB10_cII0296c.
(4) UDP-2,3-bis(3-hydroxytetradecanoyl)glucosamine <=> Lipid X. UDP-2,3-bis(3-hydroxytetradecanoyl)glucosamine + H2O <=> UMP + Lipid X (R04549, EC 3.6.1.54). Catalysed by UDP-2,3-diacylglucosamine hydrolase: lpxH (VANGNB10_cI1678).
(5) UDP-2,3-bis(3-hydroxytetradecanoyl)glucosamine + Lipid X <=> Lipid A disaccharide. UDP-2,3-bis(3-hydroxytetradecanoyl)glucosamine + Lipid X <=> UDP + Lipid A disaccharide (R04606, EC 2.4.1.182). Catalysed by lipid-A-disaccharide synthase: lpxB (VANGNB10_cI2034c).
(6) Lipid A disaccharide <=> 2,3,2'3'-Tetrakis(3-hydroxytetradecanoyl)-D-glucosaminyl-1,6-beta-D-glucosamine 1,4'-bisphosphate. ATP + Lipid A disaccharide <=> ADP + 2,3,2'3'-Tetrakis(3-hydroxytetradecanoyl)-D-glucosaminyl-1,6-beta-D-glucosamine 1,4'-bisphosphate (R04657, EC 2.7.1.130). Catalysed by tetraacyldisaccharide 4'-kinase: lpxK (VANGNB10_cI1703c).
(7) 2,3,2'3'-Tetrakis(3-hydroxytetradecanoyl)-D-glucosaminyl-1,6-beta-D-glucosamine 1,4'-bisphosphate <=> 3-Deoxy-D-manno-octulosonyl-lipid IV(A). 2,3,2'3'-Tetrakis(3-hydroxytetradecanoyl)-D-glucosaminyl-1,6-beta-D-glucosamine 1,4'-bisphosphate + CMP-3-deoxy-D-manno-octulosonate <=> 3-Deoxy-D-manno-octulosonyl-lipid IV(A) + CMP (R04658, EC 2.4.99.12). Catalysed by 3-deoxy-D-manno-octulosonic-acid transferase: kdtA_waaA? (VANGNB10_cI2534).
(8) 3-Deoxy-D-manno-octulosonyl-lipid IV(A) <=> KDO2-lipid IVA. 3-Deoxy-D-manno-octulosonyl-lipid IV(A) + CMP-3-deoxy-D-manno-octulosonate <=> KDO2-lipid IVA + CMP (R05074, EC 2.4.99.13). Catalysed by 3-deoxy-D-manno-octulosonic-acid transferase: kdtA_waaA?.
(9) KDO2-lipid IVA <=> Lauroyl-KDO2-lipid IV(A). Dodecanoyl-[acyl-carrier protein] + KDO2-lipid IVA <=> Lauroyl-KDO2-lipid IV(A) + Acyl-carrier protein (R05146, EC 2.3.1.241). Catalysed by Kdo2-lipid IVA lauroyltransferase/acyltransferase: htrB (VANGNB10_cI2551).
(10) Lauroyl-KDO2-lipid IV(A) <=> KDO2-lipid A. Tetradecanoyl-[acp] + Lauroyl-KDO2-lipid IV(A) <=> KDO2-lipid A + Acyl-carrier protein (R05075, EC 2.3.1.243). Catalysed by lauroyl-Kdo2-lipid IVA myristoyltransferase: msbB (VANGNB10_cI2552).

Reaction sequence 10
(1) L-Aspartate <=> 4-Phospho-L-aspartate. ATP + L-Aspartate <=> ADP + 4-Phospho-L-aspartate (R00480, EC 2.7.2.4). Catalysed by aspartate kinase: lysC (VANGNB10_cI0267c), VANGNB10_cI0451, VANGNB10_cII0770c; bifunctional aspartokinase / homoserine dehydrogenase 1: thrA (VANGNB10_cI2140c); bifunctional aspartokinase / homoserine dehydrogenase 2: metL (VANGNB10_cI2433).
(2) 4-Phospho-L-aspartate <=> L-Aspartate 4-semialdehyde. L-Aspartate 4-semialdehyde + Orthophosphate + NADP+ <=> 4-Phospho-L-aspartate + NADPH + H+ (R02291, EC 1.2.1.11). Catalysed by aspartate-semialdehyde dehydrogenase: asd-g (VANGNB10_cI1846c), asd-b (VANGNB10_cI1915c).
(3) L-Aspartate 4-semialdehyde <=> (2S,4S)-4-Hydroxy-2,3,4,5-tetrahydrodipicolinate. L-Aspartate 4-semialdehyde + Pyruvate <=> (2S,4S)-4-Hydroxy-2,3,4,5-tetrahydrodipicolinate + H2O (R10147, EC 4.3.3.7). Catalysed by 4-hydroxy-tetrahydrodipicolinate synthase: dapA (VANGNB10_cI1960c).
(4) (2S,4S)-4-Hydroxy-2,3,4,5-tetrahydrodipicolinate <=> 2,3,4,5-Tetrahydrodipicolinate. 2,3,4,5-Tetrahydrodipicolinate + NAD+ + H2O <=> (2S,4S)-4-Hydroxy-2,3,4,5-tetrahydrodipicolinate + NADH + H+ (R04198, EC 1.17.1.8). Catalysed by 4-hydroxy-tetrahydrodipicolinate reductase: dapB (VANGNB10_cI2160c). Alternatively: 2,3,4,5-Tetrahydrodipicolinate + NADP+ + H2O <=> (2S,4S)-4-Hydroxy-2,3,4,5-tetrahydrodipicolinate + NADPH + H+ (R04199, EC 1.17.1.8). Catalysed by 4-hydroxy-tetrahydrodipicolinate reductase: dapB.
(5) 2,3,4,5-Tetrahydrodipicolinate <=> N-Succinyl-2-L-amino-6-oxoheptanedioate. Succinyl-CoA + 2,3,4,5-Tetrahydrodipicolinate + H2O <=> CoA + N-Succinyl-2-L-amino-6-oxoheptanedioate (R04365, EC 2.3.1.117). Catalysed by 2,3,4,5-tetrahydropyridine-2,6-dicarboxylate N-succinyltransferase: dapD (VANGNB10_cI2105).
(6) N-Succinyl-2-L-amino-6-oxoheptanedioate <=> N-Succinyl-LL-2,6-diaminoheptanedioate. N-Succinyl-LL-2,6-diaminoheptanedioate + 2-Oxoglutarate <=> N-Succinyl-2-L-amino-6-oxoheptanedioate + L-Glutamate (R04475, EC 2.6.1.17). Catalysed by acetylornithine/N-succinyldiaminopimelate aminotransferase: aruC (VANGNB10_cI2369c).
(7) N-Succinyl-LL-2,6-diaminoheptanedioate <=> LL-2,6-Diaminoheptanedioate. N-Succinyl-LL-2,6-diaminoheptanedioate + H2O <=> Succinate + LL-2,6-Diaminoheptanedioate (R02734, EC 3.5.1.18). Catalysed by succinyl-diaminopimelate desuccinylase: dapE (VANGNB10_cI1957).
(8) LL-2,6-Diaminoheptanedioate <=> meso-2,6-Diaminoheptanedioate (R02735, EC 5.1.1.7). Catalysed by diaminopimelate epimerase: dapF (VANGNB10_cI0075).
(9) meso-2,6-Diaminoheptanedioate <=> L-Lysine. meso-2,6-Diaminoheptanedioate <=> L-Lysine + CO2 (R00451, EC 4.1.1.20). Catalysed by diaminopimelate decarboxylase: lysA (VANGNB10_cI0074).

Reaction sequence 11 (genes listed for only part of it)
(1) L-Aspartate <=> 4-Phospho-L-aspartate. Reaction R00480 (lysC, VANGNB10_cI0451, VANGNB10_cII0770c, thrA, metL), as in step 1 of reaction sequence 10.
(2) 4-Phospho-L-aspartate <=> L-Aspartate 4-semialdehyde. Reaction R02291 (asd-g, asd-b), as in step 2 of reaction sequence 10.
(3) L-Aspartate 4-semialdehyde <=> L-Homoserine. L-Homoserine + NAD+ <=> L-Aspartate 4-semialdehyde + NADH + H+ (R01773, EC 1.1.1.3). Catalysed by bifunctional aspartokinase / homoserine dehydrogenase 1: thrA; bifunctional aspartokinase / homoserine dehydrogenase 2: metL. Alternatively: L-Homoserine + NADP+ <=> L-Aspartate 4-semialdehyde + NADPH + H+ (R01775, EC 1.1.1.3). Catalysed by bifunctional aspartokinase / homoserine dehydrogenase 1: thrA; bifunctional aspartokinase / homoserine dehydrogenase 2: metL.
(4) L-Homoserine <=> O-Succinyl-L-homoserine. Succinyl-CoA + L-Homoserine <=> CoA + O-Succinyl-L-homoserine (R01777, EC 2.3.1.46). Catalysed by homoserine O-succinyltransferase/O-acetyltransferase: metA (VANGNB10_cI1512).
(5) O-Succinyl-L-homoserine <=> L-Cystathionine. O-Succinyl-L-homoserine + L-Cysteine <=> L-Cystathionine + Succinate (R03260, EC 2.5.1.48). Catalysed by cystathionine gamma-synthase: metB (VANGNB10_cI2432).
(6) From the product of step 3: L-Homoserine <=> O-Phospho-L-homoserine. ATP + L-Homoserine <=> ADP + O-Phospho-L-homoserine (R01771, EC 2.7.1.39). Catalysed by homoserine kinase: thrB (VANGNB10_cI2139c).
(7) O-Phospho-L-homoserine <=> L-Cystathionine. Reaction R13363. No gene is listed for this step.
(8) L-Cystathionine <=> L-Homocysteine. L-Cystathionine + H2O <=> L-Homocysteine + Ammonia + Pyruvate (R01286, EC 4.4.1.13). Catalysed by cysteine-S-conjugate beta-lyase: metC (VANGNB10_cI1131c).
(9) L-Homocysteine <=> L-Methionine. 5-Methyltetrahydrofolate + L-Homocysteine <=> Tetrahydrofolate + L-Methionine (R00946, EC 2.1.1.13). Catalysed by 5-methyltetrahydrofolate--homocysteine methyltransferase: metH (VANGNB10_cI0266). Alternatively: 5-Methyltetrahydropteroyltri-L-glutamate + L-Homocysteine <=> Tetrahydropteroyltri-L-glutamate + L-Methionine (R04405, EC 2.1.1.14). Catalysed by 5-methyltetrahydropteroyltriglutamate--homocysteine methyltransferase: metE (VANGNB10_cI1013).

Reaction sequence 12
(1) Cob(II)yrinate a,c diamide <=> Adenosyl cobyrinate a,c diamide. 2 ATP + 2 Cob(II)yrinate a,c diamide + [Reduced NADPH---hemoprotein reductase] <=> 2 Triphosphate + 2 Adenosyl cobyrinate a,c diamide + [Oxidized NADPH---hemoprotein reductase] (R12184, EC 2.5.1.17). Catalysed by cob(I)alamin adenosyltransferase: cobA (VANGNB10_cI0917c).
(2) Adenosyl cobyrinate a,c diamide <=> Adenosyl cobyrinate hexaamide. Adenosyl cobyrinate a,c diamide + 4 L-Glutamine + 4 ATP + 4 H2O <=> Adenosyl cobyrinate hexaamide + 4 L-Glutamate + 4 Orthophosphate + 4 ADP (R05225, EC 6.3.5.10). Catalysed by adenosylcobyric acid synthase: cobQ (VANGNB10_cII0675c).
(3) Adenosyl cobyrinate hexaamide <=> Adenosyl cobinamide. ATP + Adenosyl cobyrinate hexaamide + (R)-1-Aminopropan-2-ol <=> ADP + Orthophosphate + Adenosyl cobinamide (R07302, EC 6.3.1.10). Catalysed by adenosylcobinamide-phosphate synthase: VANGNB10_cI2153.
(4) Adenosyl cobinamide <=> Adenosyl cobinamide phosphate. Adenosyl cobinamide + ATP <=> Adenosyl cobinamide phosphate + ADP (R05221, EC 2.7.1.156). Catalysed by adenosylcobinamide kinase / adenosylcobinamide-phosphate guanylyltransferase: cobU (VANGNB10_cI1526c). Alternatively: Adenosyl cobinamide + GTP <=> Adenosyl cobinamide phosphate + GDP (R06558, EC 2.7.1.156). Catalysed by adenosylcobinamide kinase / adenosylcobinamide-phosphate guanylyltransferase: cobU.
Alternative to steps 3-4: Adenosyl cobyrinate hexaamide <=> Adenosyl cobinamide phosphate. Adenosyl cobyrinate hexaamide + D-1-Aminopropan-2-ol O-phosphate + ATP <=> Adenosyl cobinamide phosphate + ADP + Orthophosphate (R06529, EC 6.3.1.10). Catalysed by adenosylcobinamide-phosphate synthase: VANGNB10_cI2153.
(5) Adenosyl cobinamide phosphate <=> Adenosine-GDP-cobinamide. Adenosyl cobinamide phosphate + GTP <=> Adenosine-GDP-cobinamide + Diphosphate (R05222, EC 2.7.7.62). Catalysed by adenosylcobinamide kinase / adenosylcobinamide-phosphate guanylyltransferase: cobU.
(6) New starting compound: Dimethylbenzimidazole <=> N1-(5-Phospho-alpha-D-ribosyl)-5,6-dimethylbenzimidazole. Nicotinate D-ribonucleotide + Dimethylbenzimidazole <=> Nicotinate + N1-(5-Phospho-alpha-D-ribosyl)-5,6-dimethylbenzimidazole + H+ (R04148, EC 2.4.2.21). Catalysed by nicotinate-nucleotide--dimethylbenzimidazole phosphoribosyltransferase: cobT (VANGNB10_cI1528c).
(7) N1-(5-Phospho-alpha-D-ribosyl)-5,6-dimethylbenzimidazole <=> alpha-Ribazole. N1-(5-Phospho-alpha-D-ribosyl)-5,6-dimethylbenzimidazole + H2O <=> alpha-Ribazole + Orthophosphate (R04594, EC 3.1.3.73). Catalysed by alpha-ribazole phosphatase: cobC? (VANGNB10_cI1525c).
(8) Adenosine-GDP-cobinamide + alpha-Ribazole <=> Cobamide coenzyme. Cobamide coenzyme + GMP <=> Adenosine-GDP-cobinamide + alpha-Ribazole (R05223, EC 2.7.8.26). Catalysed by adenosylcobinamide-GDP ribazoletransferase: cobS (VANGNB10_cI1527c).

Reaction sequence 13
(1) GTP <=> 2,5-Diamino-6-(5-phospho-D-ribosylamino)pyrimidin-4(3H)-one. GTP + 4 H2O <=> Formate + 2,5-Diamino-6-(5-phospho-D-ribosylamino)pyrimidin-4(3H)-one + 2 Orthophosphate (R00425, EC 3.5.4.25). Catalysed by GTP cyclohydrolase II: ribA (VANGNB10_cI1428c); 3,4-dihydroxy 2-butanone 4-phosphate synthase / GTP cyclohydrolase II: ribBA (VANGNB10_cI2055c).
(2) 2,5-Diamino-6-(5-phospho-D-ribosylamino)pyrimidin-4(3H)-one <=> 5-Amino-6-(5'-phosphoribosylamino)uracil. 2,5-Diamino-6-(5-phospho-D-ribosylamino)pyrimidin-4(3H)-one + H2O <=> 5-Amino-6-(5'-phosphoribosylamino)uracil + Ammonia (R03459, EC 3.5.4.26). Catalysed by diaminohydroxyphosphoribosylaminopyrimidine deaminase / 5-amino-6-(5-phosphoribosylamino)uracil reductase: ribD (VANGNB10_cI2057c).
(3) 5-Amino-6-(5'-phosphoribosylamino)uracil <=> 5-Amino-6-(5'-phospho-D-ribitylamino)uracil. 5-Amino-6-(5'-phospho-D-ribitylamino)uracil + NADP+ <=> 5-Amino-6-(5'-phosphoribosylamino)uracil + NADPH + H+ (R03458, EC 1.1.1.193). Catalysed by diaminohydroxyphosphoribosylaminopyrimidine deaminase / 5-amino-6-(5-phosphoribosylamino)uracil reductase: ribD.
(4) 5-Amino-6-(5'-phospho-D-ribitylamino)uracil <=> 5-Amino-6-(1-D-ribitylamino)uracil. 5-Amino-6-(5'-phospho-D-ribitylamino)uracil + H2O <=> 5-Amino-6-(1-D-ribitylamino)uracil + Orthophosphate (R07280, EC 3.1.3.104). Catalysed by FMN hydrolase / 5-amino-6-(5-phospho-D-ribitylamino)uracil phosphatase: VANGNB10_cI0078.
(5) New starting compound: D-Ribulose 5-phosphate <=> L-3,4-Dihydroxybutan-2-one 4-phosphate. D-Ribulose 5-phosphate <=> L-3,4-Dihydroxybutan-2-one 4-phosphate + Formate (R07281, EC 4.1.99.12). Catalysed by 3,4-dihydroxy 2-butanone 4-phosphate synthase: ribB (VANGNB10_cII0984c); 3,4-dihydroxy 2-butanone 4-phosphate synthase / GTP cyclohydrolase II: ribBA.
(6) 5-Amino-6-(1-D-ribitylamino)uracil + L-3,4-Dihydroxybutan-2-one 4-phosphate <=> 6,7-Dimethyl-8-(D-ribityl)lumazine. 5-Amino-6-(1-D-ribitylamino)uracil + L-3,4-Dihydroxybutan-2-one 4-phosphate <=> 6,7-Dimethyl-8-(D-ribityl)lumazine + 2 H2O + Orthophosphate (R04457, EC 2.5.1.78). Catalysed by 6,7-dimethyl-8-ribityllumazine synthase: ribH (VANGNB10_cI2054c).
(7) 6,7-Dimethyl-8-(D-ribityl)lumazine <=> Riboflavin. 2 6,7-Dimethyl-8-(D-ribityl)lumazine <=> Riboflavin + 5-Amino-6-(1-D-ribitylamino)uracil (R00066, EC 2.5.1.9). Catalysed by riboflavin synthase: ribC (VANGNB10_cI2056c).
(8) Riboflavin <=> FMN. ATP + Riboflavin <=> ADP + FMN (R00549, EC 2.7.1.26). Catalysed by riboflavin kinase / FMN adenylyltransferase: ribF (VANGNB10_cI0608).
(9) FMN <=> FAD. ATP + FMN <=> Diphosphate + FAD (R00161, EC 2.7.7.2). Catalysed by riboflavin kinase / FMN adenylyltransferase: ribF.

Reaction sequence 14
(1) Chorismate <=> Isochorismate (R01717, EC 5.4.4.2). Catalysed by isochorismate synthase: angC (VANGNB10_67p013c), vabC (VANGNB10_cI0895c); menaquinone-specific isochorismate synthase: menF (VANGNB10_cI1812c).
(2) Isochorismate <=> 2-Succinyl-5-enolpyruvyl-6-hydroxy-3-cyclohexene-1-carboxylate. Isochorismate + 2-Oxoglutarate <=> 2-Succinyl-5-enolpyruvyl-6-hydroxy-3-cyclohexene-1-carboxylate + CO2 (R08165, EC 2.2.1.9). Catalysed by 2-succinyl-5-enolpyruvyl-6-hydroxy-3-cyclohexene-1-carboxylate synthase: menD (VANGNB10_cI1811c).
(3) 2-Succinyl-5-enolpyruvyl-6-hydroxy-3-cyclohexene-1-carboxylate <=> (1R,6R)-6-Hydroxy-2-succinylcyclohexa-2,4-diene-1-carboxylate. 2-Succinyl-5-enolpyruvyl-6-hydroxy-3-cyclohexene-1-carboxylate <=> (1R,6R)-6-Hydroxy-2-succinylcyclohexa-2,4-diene-1-carboxylate + Pyruvate (R08166, EC 4.2.99.20). Catalysed by 2-succinyl-6-hydroxy-2,4-cyclohexadiene-1-carboxylate synthase: ytxM_menH? (VANGNB10_cI1810c).
(4) (1R,6R)-6-Hydroxy-2-succinylcyclohexa-2,4-diene-1-carboxylate <=> 2-Succinylbenzoate. 2-Succinylbenzoate + H2O <=> (1R,6R)-6-Hydroxy-2-succinylcyclohexa-2,4-diene-1-carboxylate (R04031, EC 4.2.1.113). Catalysed by o-succinylbenzoate synthase: menC (VANGNB10_cI1808c).
(5) 2-Succinylbenzoate <=> 2-Succinylbenzoyl-CoA. ATP + 2-Succinylbenzoate + CoA <=> AMP + Diphosphate + 2-Succinylbenzoyl-CoA (R04030, EC 6.2.1.26). Catalysed by o-succinylbenzoate---CoA ligase: menE (VANGNB10_cI1807c).
(6) 2-Succinylbenzoyl-CoA <=> 1,4-Dihydroxy-2-naphthoyl-CoA. 2-Succinylbenzoyl-CoA <=> 1,4-Dihydroxy-2-naphthoyl-CoA + H2O (R07263, EC 4.1.3.36). Catalysed by naphthoate synthase: menB (VANGNB10_cI1809c).
(7) 1,4-Dihydroxy-2-naphthoyl-CoA <=> 1,4-Dihydroxy-2-naphthoate. 1,4-Dihydroxy-2-naphthoyl-CoA + H2O <=> 1,4-Dihydroxy-2-naphthoate + CoA (R07262, EC 3.1.2.28). Catalysed by 1,4-dihydroxy-2-naphthoyl-CoA hydrolase: VANGNB10_cII0476c.
(8) 1,4-Dihydroxy-2-naphthoate + all-trans-Polyprenyl diphosphate <=> Demethylmenaquinol. all-trans-Polyprenyl diphosphate + 1,4-Dihydroxy-2-naphthoate <=> Demethylmenaquinol + Diphosphate + CO2 (R10757, EC 2.5.1.74). Catalysed by 1,4-dihydroxy-2-naphthoate polyprenyltransferase: menA (VANGNB10_cI2423c).
(9) Demethylmenaquinol <=> Menaquinol. Demethylmenaquinol + S-Adenosyl-L-methionine <=> Menaquinol + S-Adenosyl-L-homocysteine (R09736, EC 2.1.1.163). Catalysed by demethylmenaquinone methyltransferase / 2-methoxy-6-polyprenyl-1,4-benzoquinol methylase: ubiE (VANGNB10_cI2658c).

Reaction sequence 15
(1) Chorismate <=> 4-Hydroxybenzoate. 4-Hydroxybenzoate + Pyruvate <=> Chorismate (R01302, EC 4.1.3.40). Catalysed by chorismate lyase: ubiC (VANGNB10_cI0108).
(2) 4-Hydroxybenzoate + all-trans-Polyprenyl diphosphate <=> 4-Hydroxy-3-polyprenylbenzoate. all-trans-Polyprenyl diphosphate + 4-Hydroxybenzoate <=> 4-Hydroxy-3-polyprenylbenzoate + Diphosphate (R05000, EC 2.5.1.39). Catalysed by 4-hydroxybenzoate polyprenyltransferase: ubiA (VANGNB10_cI0109).
(3) 4-Hydroxy-3-polyprenylbenzoate <=> 2-Polyprenylphenol. 2-Polyprenylphenol + CO2 <=> 4-Hydroxy-3-polyprenylbenzoate (R04985, EC 4.1.1.98). Catalysed by 4-hydroxy-3-polyprenylbenzoate decarboxylase: ubiD (VANGNB10_cI0195); flavin prenyltransferase: VANGNB10_cI2295c.
(4) 2-Polyprenylphenol <=> 2-Polyprenyl-6-hydroxyphenol. 2-Polyprenylphenol + NADPH + H+ + Oxygen <=> 2-Polyprenyl-6-hydroxyphenol + NADP+ + H2O (R08768, EC 1.14.13.240). Catalysed by 2-polyprenylphenol 6-hydroxylase: VANGNB10_cI2234c.
(5) 2-Polyprenyl-6-hydroxyphenol <=> 2-Polyprenyl-6-methoxyphenol. 2-Polyprenyl-6-hydroxyphenol + S-Adenosyl-L-methionine <=> 2-Polyprenyl-6-methoxyphenol + S-Adenosyl-L-homocysteine (R08769, EC 2.1.1.222). Catalysed by 2-polyprenyl-6-hydroxyphenyl methylase / 3-demethylubiquinone-9 3-methyltransferase: ubiG (VANGNB10_cI1177c).
(6) 2-Polyprenyl-6-methoxyphenol <=> 2-Methoxy-6-all-trans-polyprenyl-1,4-benzoquinol. 2-Polyprenyl-6-methoxyphenol + Oxygen <=> 2-Methoxy-6-all-trans-polyprenyl-1,4-benzoquinol + H2O (R12658, EC 1.14.13.-). Catalysed by 2-octaprenyl-6-methoxyphenol hydroxylase: ubiH (VANGNB10_cI2235c).
(7) 2-Methoxy-6-all-trans-polyprenyl-1,4-benzoquinol <=> 5-Methoxy-2-methyl-3-(all-trans-polyprenyl)benzene-1,4-diol. S-Adenosyl-L-methionine + 2-Methoxy-6-all-trans-polyprenyl-1,4-benzoquinol <=> S-Adenosyl-L-homocysteine + 5-Methoxy-2-methyl-3-(all-trans-polyprenyl)benzene-1,4-diol (R09737, EC 2.1.1.201). Catalysed by demethylmenaquinone methyltransferase / 2-methoxy-6-polyprenyl-1,4-benzoquinol methylase: ubiE.
(8) 5-Methoxy-2-methyl-3-(all-trans-polyprenyl)benzene-1,4-diol <=> 3-Demethylubiquinol. 5-Methoxy-2-methyl-3-(all-trans-polyprenyl)benzene-1,4-diol + Reduced acceptor + Oxygen <=> 3-Demethylubiquinol + Acceptor + H2O (R12067, EC 1.14.99.60). Catalysed by 3-demethoxyubiquinol 3-hydroxylase: ubiF (VANGNB10_cI0838).
(9) 3-Demethylubiquinol <=> Ubiquinol. S-Adenosyl-L-methionine + 3-Demethylubiquinol <=> S-Adenosyl-L-homocysteine + Ubiquinol (R12657, EC 2.1.1.64). Catalysed by 2-polyprenyl-6-hydroxyphenyl methylase / 3-demethylubiquinone-9 3-methyltransferase: ubiG.

Reaction sequence 16 (genes listed for only part of it)
(1) Sulfur-carrier protein <=> Adenylyl-[sulfur-carrier protein]. Sulfur-carrier protein + ATP <=> Adenylyl-[sulfur-carrier protein] + Diphosphate (R07459, EC 2.7.7.73). Catalysed by sulfur carrier protein ThiS adenylyltransferase: thiF (VANGNB10_cI2687c).
(2) Adenylyl-[sulfur-carrier protein] <=> Thiocarboxy-[sulfur-carrier protein]. [Enzyme]-S-sulfanylcysteine + Adenylyl-[sulfur-carrier protein] + Reduced acceptor <=> AMP + Thiocarboxy-[sulfur-carrier protein] + [Enzyme]-cysteine + Acceptor (R07461, EC 2.8.1.4). Catalysed by tRNA uracil 4-sulfurtransferase: thiI (VANGNB10_cI0770).
(3) New starting compound: L-Tyrosine <=> Iminoglycine. L-Tyrosine + S-Adenosyl-L-methionine + Reduced acceptor <=> Iminoglycine + 4-Cresol + 5'-Deoxyadenosine + L-Methionine + Acceptor (R10246, EC 4.1.99.19). Catalysed by 2-iminoacetate synthase: thiH (VANGNB10_cI2684c).
(4) 1-Deoxy-D-xylulose 5-phosphate + Iminoglycine + Thiocarboxy-[sulfur-carrier protein] <=> 2-[(2R,5Z)-2-Carboxy-4-methylthiazol-5(2H)-ylidene]ethyl phosphate. 1-Deoxy-D-xylulose 5-phosphate + Iminoglycine + Thiocarboxy-[sulfur-carrier protein] <=> 2-[(2R,5Z)-2-Carboxy-4-methylthiazol-5(2H)-ylidene]ethyl phosphate + Sulfur-carrier protein + 2 H2O (R10247, EC 2.8.1.10). Catalysed by thiazole synthase: thiG (VANGNB10_cI2685c).
(5) 2-[(2R,5Z)-2-Carboxy-4-methylthiazol-5(2H)-ylidene]ethyl phosphate <=> 2-(2-Carboxy-4-methylthiazol-5-yl)ethyl phosphate. Reaction R09977. No gene is listed for this step.
(6) New starting compound: Aminoimidazole ribotide <=> 4-Amino-2-methyl-5-(phosphooxymethyl)pyrimidine. Aminoimidazole ribotide + S-Adenosyl-L-methionine <=> 4-Amino-2-methyl-5-(phosphooxymethyl)pyrimidine + 5'-Deoxyadenosine + L-Methionine + Formate + CO (R03472, EC 4.1.99.17). Catalysed by phosphomethylpyrimidine synthase: thiC (VANGNB10_cI2689c).
(7) 4-Amino-2-methyl-5-(phosphooxymethyl)pyrimidine <=> 4-Amino-5-hydroxymethyl-2-methylpyrimidine diphosphate. ATP + 4-Amino-2-methyl-5-(phosphooxymethyl)pyrimidine <=> ADP + 4-Amino-5-hydroxymethyl-2-methylpyrimidine diphosphate (R04509, EC 2.7.4.7). Catalysed by hydroxymethylpyrimidine/phosphomethylpyrimidine kinase: thiD (VANGNB10_cI0682).
(8) 4-Amino-5-hydroxymethyl-2-methylpyrimidine diphosphate + 2-(2-Carboxy-4-methylthiazol-5-yl)ethyl phosphate <=> Thiamin monophosphate. 4-Amino-5-hydroxymethyl-2-methylpyrimidine diphosphate + 2-(2-Carboxy-4-methylthiazol-5-yl)ethyl phosphate <=> Thiamin monophosphate + Diphosphate + CO2 (R10712, EC 2.5.1.3). Catalysed by thiamine-phosphate pyrophosphorylase: thiE (VANGNB10_cI2688c).
(9) Thiamin monophosphate <=> Thiamin diphosphate. ATP + Thiamin monophosphate <=> ADP + Thiamin diphosphate (R00617, EC 2.7.4.16). Catalysed by thiamine-monophosphate kinase: thiL (VANGNB10_cI2052c).

Reaction sequence 17
(1) ADP <=> dADP. dADP + Thioredoxin disulfide + H2O <=> Thioredoxin + ADP (R02017, EC 1.17.4.1). Catalysed by ribonucleoside-diphosphate reductase alpha chain: nrdA (VANGNB10_cI1176c); ribonucleoside-diphosphate reductase beta chain: nrdB (VANGNB10_cI1175c).
(2) dADP <=> dATP. ATP + dADP <=> ADP + dATP (R01137, EC 2.7.4.6). Catalysed by nucleoside-diphosphate kinase: ndk (VANGNB10_cI0670).
(3) New starting compound: GDP <=> dGDP. dGDP + Thioredoxin disulfide + H2O <=> GDP + Thioredoxin (R02019, EC 1.17.4.1). Catalysed by ribonucleoside-diphosphate reductase alpha chain: nrdA; ribonucleoside-diphosphate reductase beta chain: nrdB.
(4) dGDP <=> dGTP. ATP + dGDP <=> ADP + dGTP (R01857, EC 2.7.4.6). Catalysed by nucleoside-diphosphate kinase: ndk.
(5) New starting compound: CDP <=> dCDP. dCDP + Thioredoxin disulfide + H2O <=> Thioredoxin + CDP (R02024, EC 1.17.4.1). Catalysed by ribonucleoside-diphosphate reductase alpha chain: nrdA; ribonucleoside-diphosphate reductase beta chain: nrdB.
(6) dCDP <=> dCTP. ATP + dCDP <=> ADP + dCTP (R02326, EC 2.7.4.6). Catalysed by nucleoside-diphosphate kinase: ndk.
(7) New starting compound: UDP <=> dUDP. dUDP + Thioredoxin disulfide + H2O <=> Thioredoxin + UDP (R02018, EC 1.17.4.1). Catalysed by ribonucleoside-diphosphate reductase alpha chain: nrdA; ribonucleoside-diphosphate reductase beta chain: nrdB.
(8) dUDP <=> dUTP. ATP + dUDP <=> ADP + dUTP (R02331, EC 2.7.4.6). Catalysed by nucleoside-diphosphate kinase: ndk.

Reaction sequence 18
(1) Oxaloacetate <=> Phosphoenolpyruvate. ATP + Oxaloacetate <=> ADP + Phosphoenolpyruvate + CO2 (R00341, EC 4.1.1.49). Catalysed by phosphoenolpyruvate carboxykinase (ATP): pckA (VANGNB10_cI0151c).
(2) Phosphoenolpyruvate <=> 2-Phospho-D-glycerate. 2-Phospho-D-glycerate <=> Phosphoenolpyruvate + H2O (R00658, EC 4.2.1.11). Catalysed by enolase 1/2/3: eno (VANGNB10_cI2211c).
(3) 2-Phospho-D-glycerate <=> 3-Phospho-D-glycerate (R01518, EC 5.4.2.12). Catalysed by 2,3-bisphosphoglycerate-independent phosphoglycerate mutase: gpmI (VANGNB10_cI0218c).

This pathway is Metabolic pathways - Vibrio anguillarum NB10.
KEGG pathway vau01100
